AGORA2 Escherichia coli O104 H4 str ON2010: Nucleotide interconversion
Organism: Escherichia coli O104 H4 str ON2010
86 reactions and 74 genes.

1. 2,3-Cyclic UMP 3-nucleotidohydrolase (23PDE2), EC 3.1.4.16
   2,3-cyclic UMP(1-) + Water → 3-UMP(2-) + proton  (cytosol)
   Genes: O77_RS0123810
   MetaNetX MNXR34

2. 2,3-Cyclic CMP 3-nucleotidohydrolase (23PDE4), EC 3.1.4.16
   2,3-Cyclic CMP + Water → 3-cmp + proton  (cytosol)
   Genes: O77_RS0123810
   MetaNetX MNXR35

3. 2,3-Cyclic AMP 3-nucleotidohydrolase (23PDE7), EC 3.1.4.16
   2,3-Cyclic AMP + Water → 3-AMP(2-) + proton  (cytosol)
   Genes: O77_RS0123810
   MetaNetX MNXR36

4. 2,3-Cyclic GMP 3-nucleotidohydrolase (23PDE9), EC 3.1.4.16
   2,3-Cyclic GMP + Water → 3-GMP + proton  (cytosol)
   Genes: O77_RS0123810
   MetaNetX MNXR37

5. Adenylate Kinase (ADK1), EC 2.7.4.3
   AMP + ATP ⇌ 2 ADP  (cytosol)
   Genes: 1136217.3.490_17.peg
   Rhea 12976; KEGG R00127; MetaNetX MNXR95450

6. Adentylate Kinase (GTP) (ADK3), EC 2.7.4.10, 2.7.4.4
   AMP + GTP ⇌ ADP + GDP  (cytosol)
   Genes: 1136217.3.490_17.peg
   MetaNetX MNXR95452

7. Adenylate Cyclase (ADNCYC), EC 4.6.1.1
   ATP → 3,5-cyclic AMP(1-) + Diphosphate  (cytosol)
   Genes: (O77_RS0117670 or O77_RS0121585 or WP_000281680.1) or (WP_000281680.1 or O77_RS0121585 or O77_RS0117670)
   Rhea 15392; KEGG R00089; MetaNetX MNXR95444

8. 3, 5-Cyclic-Nucleotide Phosphodiesterase (PDE1), EC 3.1.4.17, 3.1.4.53
   3,5-cyclic AMP(1-) + Water → AMP + proton  (cytosol)
   Genes: O77_RS0117570
   Rhea 25280; KEGG R00191; MetaNetX MNXR95886

9. ADPribose Diphosphatase (ADPRDP), EC 3.6.1.13
   ADPribose + Water → AMP + 2 proton + alpha-D-Ribose 5-phosphate  (cytosol)
   Genes: O77_RS0117580 or WP_000917117.1
   MetaNetX MNXR95480

10. AMP nucleosidase (AMPN), EC 3.2.2.4
   AMP + Water → Adenine + alpha-D-Ribose 5-phosphate  (cytosol)
   Genes: O77_RS0111250 or WP_001060231.1
   MetaNetX MNXR68363

11. adenine deaminase (ADD), EC 3.5.4.2
   Adenine + Water + proton → Hypoxanthine + Ammonium  (cytosol)
   Genes: WP_001065695.1 or O77_RS0120875
   Rhea 23691; KEGG R01244; MetaNetX MNXR95443

12. hypoxanthine dehydrogenase (HXAND), EC 1.17.1.4
   Water + Hypoxanthine + Nicotinamide adenine dinucleotide → proton + Nicotinamide adenine dinucleotide - reduced + Xanthine  (cytosol)
   Genes: O77_RS0101980 or O77_RS0116115 or O77_RS0116120 or O77_RS0116125
   Rhea 24673; KEGG R01768; MetaNetX MNXR100747

13. Purine-Nucleoside Phosphorylase (Xanthosine) (PUNP7), EC 2.4.2.-, 2.4.2.1
   hydrogenphosphate + xanthosine ⇌ alpha-D-Ribose 1-phosphate + Xanthine  (cytosol)
   Genes: O77_RS0124935 or O77_RS0113855 or (WP_000224877.1 or WP_000084573.1)
   Rhea 27641; KEGG R02297; MetaNetX MNXR103349

14. Purine-Nucleoside Phosphorylase (Adenosine) (PUNP1), EC 2.4.2.1
   Adenosine + hydrogenphosphate ⇌ Adenine + alpha-D-Ribose 1-phosphate  (cytosol)
   Genes: O77_RS0124935 or O77_RS0113855 or (WP_000084573.1 or WP_000224877.1)
   Rhea 27645; KEGG R01561; MetaNetX MNXR103343

15. Ap4A hydrolase (AP4AH), EC 3.6.1.41
   P(1),P(4)-bis(5-adenosyl) tetraphosphate(4-) + Water → 2 ADP + 2 proton  (cytosol)
   Genes: O77_RS0100780
   MetaNetX MNXR734

16. 3, 5-Bisphosphate Nucleotidase (BPNT), EC 3.1.3.7, 3.1.3.97
   Water + adenosine 3,5-bismonophosphate(4-) → AMP + hydrogenphosphate  (cytosol)
   Genes: O77_RS0123815
   Rhea 10043; KEGG R00188; MetaNetX MNXR96321

17. 3,5-Cyclic-nucleotide 5-nucleotidohydrolase (CNNH)
   3,5-Cyclic nucleotide + Water ⇌ Nucleoside 5-phosphate  (cytosol)
   Genes: O77_RS0117570

18. ATPcytidine 5-Phosphotransferase (CYTDK1), EC 2.7.1.213, 2.7.1.48
   ATP + Cytidine → ADP + CMP + proton  (cytosol)
   Genes: O77_RS0111770 or WP_001295424.1 or (O77_RS0115750 or WP_000808376.1)
   Rhea 24677; KEGG R00513; MetaNetX MNXR97041

19. cytidine kinase (GTP) (CYTDK2), EC 2.7.1.213, 2.7.1.48
   Cytidine + GTP → CMP + GDP + proton  (cytosol)
   Genes: O77_RS0111770 or WP_001295424.1 or (WP_000808376.1 or O77_RS0115750)
   Rhea 28165; KEGG R00517; MetaNetX MNXR97042

20. Cytidylate Kinase (CMP) (CYTK1), EC 2.7.4.14, 2.7.4.25
   ATP + CMP ⇌ ADP + CDP  (cytosol)
   Genes: WP_000125016.1 or O77_RS0105280
   Rhea 11603; KEGG R00512; MetaNetX MNXR97047

21. adenylate kinase (CTP) (ADK5)
   AMP + CTP ⇌ ADP + CDP  (cytosol)
   Genes: 1136217.3.490_17.peg

22. Nucleoside-Diphosphate Kinase (ATP:CDP) (NDPK3), EC 2.7.4.6
   ATP + CDP ⇌ ADP + CTP  (cytosol)
   Genes: O77_RS0114390 or WP_000963837.1
   Rhea 25240; KEGG R00570; MetaNetX MNXR101936

23. dCTP deaminase (DCTPD2), EC 3.5.4.13
   CTP + Water + proton → Ammonium + UTP  (cytosol)
   Genes: WP_001234767.1 or O77_RS0111765
   MetaNetX MNXR82167

24. CTP Synthase (NH3) (CTPS1), EC 6.3.4.2
   ATP + Ammonium + UTP → ADP + CTP + 2 proton + hydrogenphosphate  (cytosol)
   Genes: O77_RS0115630 or (WP_000207685.1 or O77_RS0118280)
   Rhea 16600; KEGG R00571; MetaNetX MNXR96944

25. ribonucleoside-triphosphate reductase (CTP) (RNTR3), EC 1.17.4.2
   CTP + Reduced thioredoxin → dCTP + Water + Oxidized thioredoxin  (cytosol)
   Genes: O77_RS0123920
   KEGG R02022; MetaNetX MNXR104076

26. adenylate kinase (dCTP) (ADK8)
   AMP + dCTP ⇌ ADP + dCDP  (cytosol)
   Genes: 1136217.3.490_17.peg

27. Cytidylate Kinase (dCMP) (CYTK2), EC 2.7.4.13, 2.7.4.14, 2.7.4.25
   ATP + dCMP ⇌ ADP + dCDP  (cytosol)
   Genes: O77_RS0105280 or WP_000125016.1
   Rhea 25097; KEGG R01665; MetaNetX MNXR97053

28. Nucleoside-Diphosphate Kinase (ATP:dCDP) (NDPK7), EC 2.7.4.6
   ATP + dCDP ⇌ ADP + dCTP  (cytosol)
   Genes: O77_RS0114390 or WP_000963837.1
   Rhea 27681; KEGG R02326; MetaNetX MNXR101939

29. dCTP deaminase (DCTPD), EC 3.5.4.13
   dCTP + Water + proton → dUTP + Ammonium  (cytosol)
   Genes: O77_RS0111765 or WP_001234767.1
   Rhea 22683; KEGG R02325; MetaNetX MNXR97201

30. adenylate kinase (dUTP) (ADK11)
   AMP + dUTP ⇌ ADP + dUDP  (cytosol)
   Genes: 1136217.3.490_17.peg

31. Nucleoside-Diphosphate Kinase (ATP:dUDP) (NDPK6), EC 2.7.4.6
   ATP + dUDP ⇌ ADP + dUTP  (cytosol)
   Genes: O77_RS0114390 or WP_000963837.1
   Rhea 28585; KEGG R02331; MetaNetX MNXR101938

32. ATP:dUMP Phosphotransferase (URIDK3), EC 3.2.1.18
   ATP + dUMP ⇌ ADP + dUDP  (cytosol)
   Genes: O77_RS0120780 or WP_001295237.1 or O77_RS0123080
   MetaNetX MNXR70065

33. UTPcytidine 5-phosphotransferase (CYTDK4), EC 2.7.1.48
   Cytidine + UTP → CMP + proton + UDP  (cytosol)
   Genes: O77_RS0111770 or WP_001295424.1 or (WP_000808376.1 or O77_RS0115750)
   MetaNetX MNXR73672

34. Nucleoside-Diphosphate Kinase (ATP:UDP) (NDPK2), EC 2.7.4.6
   ATP + UDP ⇌ ADP + UTP  (cytosol)
   Genes: 1136217.3.2802_16.peg
   Rhea 25101; KEGG R00156; MetaNetX MNXR101935

35. ribonucleoside-triphosphate reductase (UTP) (RNTR4), EC 1.17.4.2
   Reduced thioredoxin + UTP → dUTP + Water + Oxidized thioredoxin  (cytosol)
   Genes: O77_RS0123920
   KEGG R02023; MetaNetX MNXR104079

36. Uridine triphosphate:AMP phosphotransferase (UTPATPT), EC 2.7.4.10
   AMP + UTP ⇌ ADP + UDP  (cytosol)
   Genes: 1136217.3.490_17.peg
   MetaNetX MNXR73615

37. Ribonucleoside-Diphosphate Reductase (CDP) (RNDR3), EC 1.17.4.1
   CDP + Reduced thioredoxin → dCDP + Water + Oxidized thioredoxin  (cytosol)
   Genes: O77_RS0112725 or (O77_RS0115045 and O77_RS0115055 and O77_RS0115050) or O77_RS0112720
   KEGG R02024; MetaNetX MNXR104064

38. Deoxyguanylate Kinase (dGMP:ATP) (DGK1), EC 2.7.4.12, 2.7.4.13, 2.7.4.8
   ATP + dGMP ⇌ ADP + dGDP  (cytosol)
   Genes: (O77_RS0123080 or WP_001295237.1 or O77_RS0120780) or (WP_001295237.1 or O77_RS0120780 or O77_RS0123080)
   Rhea 12700; KEGG R02090; MetaNetX MNXR97320

39. adenylate kinase (dGTP) (ADK9)
   AMP + dGTP ⇌ ADP + dGDP  (cytosol)
   Genes: 1136217.3.490_17.peg

40. Nucleoside-Diphosphate Kinase (ATP:dGDP) (NDPK5), EC 2.7.4.6
   ATP + dGDP ⇌ ADP + dGTP  (cytosol)
   Genes: O77_RS0114390 or WP_000963837.1
   Rhea 27693; KEGG R01857; MetaNetX MNXR96118

41. Nucleoside triphosphate tripolyhydrolase (NTPTP1), EC 3.1.5.1
   dGTP + Water → Deoxyguanosine + triphosphate(5-)  (cytosol)
   Genes: WP_000057094.1
   MetaNetX MNXR69563

42. adenylate kinase (Inorganic triphosphate) (ADK2), EC 2.7.4.3
   AMP + triphosphate(5-) ⇌ ADP + Diphosphate  (cytosol)
   Genes: WP_001220233.1 or O77_RS0102910
   MetaNetX MNXR480

43. Deoxyuridine Kinase (ATP:Deoxyuridine) (DURIK1), EC 2.7.1.145, 2.7.1.21
   ATP + Deoxyuridine → ADP + dUMP + proton  (cytosol)
   Genes: (WP_000068079.1 or O77_RS0107105) or WP_001173673.1
   Rhea 28209; KEGG R02099; MetaNetX MNXR97817

44. Thymidylate Synthase (TMDS), EC 2.1.1.45
   dUMP + 5,10-Methylenetetrahydrofolate → 7,8-Dihydrofolate + dTMP  (cytosol)
   Genes: 1136217.3.3100_20.peg
   KEGG R02101; MetaNetX MNXR104889

45. DTMP Kinase (DTMPK), EC 2.7.4.12, 2.7.4.13, 2.7.4.9
   ATP + dTMP → ADP + dTDP  (cytosol)
   Genes: WP_001257000.1 or O77_RS0106505
   Rhea 13520; KEGG R02094; MetaNetX MNXR97804

46. adenylate kinase (dTTP) (ADK10)
   AMP + dTTP ⇌ ADP + dTDP  (cytosol)
   Genes: 1136217.3.490_17.peg

47. Nucleoside-Diphosphate Kinase (ATP:dTDP) (NDPK4), EC 2.7.4.6
   ATP + dTDP ⇌ ADP + dTTP  (cytosol)
   Genes: O77_RS0114390 or WP_000963837.1
   Rhea 27685; KEGG R02093; MetaNetX MNXR101937

48. Deoxyuridine Phosphorylase (DURIPP), EC 2.4.2.1, 2.4.2.2, 2.4.2.3, 2.4.2.4
   Deoxyuridine + hydrogenphosphate ⇌ 2-Deoxy-D-ribose 1-phosphate + uracil  (cytosol)
   Genes: O77_RS0124935 or (WP_000224877.1 or WP_000084573.1)
   Rhea 22827; KEGG R02484; MetaNetX MNXR97818

49. guanosine-5-triphosphate,3-diphosphate diphosphatase (GTPDPDP), EC 3.6.1.40
   Guanosine 3-diphosphate 5-triphosphate + Water → proton + hydrogenphosphate + Guanosine 3,5-bis(diphosphate)  (cytosol)
   Genes: WP_001384924.1 or O77_RS0121440
   MetaNetX MNXR69191

50. guanosine-3,5-bis(diphosphate) 3-diphosphatase (PPGPPDP), EC 3.1.7.2
   Water + Guanosine 3,5-bis(diphosphate) → GDP + Diphosphate  (cytosol)
   Genes: O77_RS0115650 or O77_RS0120790
   MetaNetX MNXR69771

51. Inosine hydrolase (INSH), EC 3.2.2.8
   Water + Inosine → Hypoxanthine + D-ribose  (cytosol)
   Genes: O77_RS0112390 or O77_RS0100665
   MetaNetX MNXR69281

52. Nucleoside-Diphosphate Kinase (ATP:GDP) (NDPK1), EC 2.7.4.6
   ATP + GDP ⇌ ADP + GTP  (cytosol)
   Genes: O77_RS0114390 or WP_000963837.1
   Rhea 27689; KEGG R00330; MetaNetX MNXR96119

53. Nucleoside-Diphosphate Kinase (ATP:DIDP) (NDPK10), EC 2.7.4.6
   ATP + dIDP ⇌ ADP + dITP(4-)  (cytosol)
   Genes: WP_000963837.1
   Rhea 30942; KEGG R03530; MetaNetX MNXR101934

54. ATP:nucleoside-phosphate phosphotransferase (NPPH)
   ATP + Nucleoside phosphate ⇌ ADP + Nucleoside diphosphate  (cytosol)
   Genes: WP_001295237.1 or O77_RS0120780 or O77_RS0123080

55. 5-Nucleotidase (dAMP) (NTD6), EC 3.1.3.5, 3.1.3.89
   dAMP(2-) + Water → 2-deoxyadenosine + hydrogenphosphate  (cytosol)
   Genes: O77_RS0102940
   Rhea 29374; KEGG R02088; MetaNetX MNXR102036

56. Deoxyadenosine Deaminase (DADA), EC 3.5.4.4
   2-deoxyadenosine + Water + proton → Deoxyinosine + Ammonium  (cytosol)
   Genes: WP_000567490.1 or O77_RS0109115
   Rhea 28193; KEGG R02556; MetaNetX MNXR97076

57. 5-Nucleotidase (AMP) (NTD7), EC 3.1.3.5
   AMP + Water → Adenosine + hydrogenphosphate  (cytosol)
   Genes: O77_RS0102940
   Rhea 29378; KEGG R00183; MetaNetX MNXR102037

58. Adenosine Kinase (ADNK1), EC 2.7.1.20, 2.7.1.74
   Adenosine + ATP → ADP + AMP + proton  (cytosol)
   Genes: WP_001269527.1 or O77_RS0101035
   Rhea 20827; KEGG R00185; MetaNetX MNXR95456

59. 5-Nucleotidase (dGMP) (NTD8), EC 3.1.3.5, 3.1.3.89
   dGMP + Water → Deoxyguanosine + hydrogenphosphate  (cytosol)
   Genes: O77_RS0102940
   Rhea 29382; KEGG R01968; MetaNetX MNXR102038

60. 3, 5-Cyclic-Nucleotide Phosphodiesterase (PDE4), EC 3.1.4.17, 3.1.4.35
   3,5-cyclic GMP(1-) + Water → GMP + proton  (cytosol)
   Genes: O77_RS0117570
   Rhea 16960; KEGG R01234; MetaNetX MNXR100078

61. Guanylate Kinase (GMP:ATP) (GK1), EC 2.7.4.8
   ATP + GMP ⇌ ADP + GDP  (cytosol)
   Genes: (O77_RS0120780 or WP_001295237.1 or O77_RS0123080) or (O77_RS0120780 or WP_001295237.1 or O77_RS0123080)
   Rhea 20783; KEGG R00332; MetaNetX MNXR100144

62. guanylate kinase (GMPdATP) (GK2), EC 2.7.4.8
   dATP + GMP ⇌ dADP + GDP  (cytosol)
   Genes: O77_RS0123080 or O77_RS0120780 or WP_001295237.1
   MetaNetX MNXR69139

63. adenylate kinase (dATP) (ADK7)
   AMP + dATP ⇌ ADP + dADP  (cytosol)
   Genes: 1136217.3.490_17.peg

64. Nucleoside-Diphosphate Kinase (ATP:dADP) (NDPK8), EC 2.7.4.6
   ATP + dADP ⇌ ADP + dATP  (cytosol)
   Genes: O77_RS0114390 or WP_000963837.1
   Rhea 27677; KEGG R01137; MetaNetX MNXR101940

65. ATP:AMP Phosphotransferase Ec:2.7.4.11 (r0345)
   ATP + dAMP(2-) ⇌ ADP + dADP  (cytosol)
   Genes: WP_001220233.1 or O77_RS0102910
   MetaNetX MNXR68634

66. GMP Reductase (GMPR), EC 1.7.1.7
   GMP + 2 proton + Nicotinamide adenine dinucleotide phosphate - reduced → IMP + Nicotinamide adenine dinucleotide phosphate + Ammonium  (cytosol)
   Genes: 1136217.3.106.peg
   Rhea 17188; KEGG R01134; MetaNetX MNXR100382

67. Adenylosuccinate Synthase (ADSS), EC 6.3.4.4
   L-aspartate + GTP + IMP → N6-(1,2-Dicarboxyethyl)-AMP + GDP + 2 proton + hydrogenphosphate  (cytosol)
   Genes: 1136217.3.4665.peg
   Rhea 15756; KEGG R01135; MetaNetX MNXR95495

68. IMP Dehydrogenase (IMPD), EC 1.1.1.205
   Water + IMP + Nicotinamide adenine dinucleotide → proton + Nicotinamide adenine dinucleotide - reduced + Xanthosine 5-phosphate  (cytosol)
   Genes: 1136217.3.2790_19.peg
   Rhea 11711; KEGG R01130; MetaNetX MNXR100830

69. GMP Synthase (GMPS2), EC 6.3.5.2
   ATP + L-glutamine + Water + Xanthosine 5-phosphate → AMP + L-glutamate + GMP + 2 proton + Diphosphate  (cytosol)
   Genes: 1136217.3.2791_17.peg
   Rhea 11683; KEGG R01231; MetaNetX MNXR100384

70. 5-Nucleotidase (GMP) (NTD9), EC 3.1.3.5
   GMP + Water → Guanosine + hydrogenphosphate  (cytosol)
   Genes: O77_RS0102940
   Rhea 27717; KEGG R01227; MetaNetX MNXR100381

71. Guanosine ribohydrolase (GNNUC), EC 3.2.2.1
   Guanosine + Water → Guanine + D-ribose  (cytosol)
   Genes: O77_RS0112390 or O77_RS0100665
   MetaNetX MNXR69180

72. guanosine kinase (GSNK), EC 2.7.1.73
   ATP + Guanosine → ADP + GMP + proton  (cytosol)
   Genes: O77_RS0102925
   MetaNetX MNXR2817

73. Guanosine Aminohydrolase (r1384), EC 3.5.4.15
   Guanosine + Water + proton ⇌ Ammonium + xanthosine  (cytosol)
   Genes: O77_RS0111575
   KEGG R02145; MetaNetX MNXR105466

74. Xanthosine hydrolase (XTSNH), EC 3.2.2.8
   Water + xanthosine → D-ribose + Xanthine  (cytosol)
   Genes: O77_RS0100665 or O77_RS0112390
   MetaNetX MNXR70077

75. 5-Nucleotidase (XMP) (NTD10), EC 3.1.3.5
   Water + Xanthosine 5-phosphate → hydrogenphosphate + xanthosine  (cytosol)
   Genes: O77_RS0102940
   Rhea 28533; KEGG R02719; MetaNetX MNXR102029

76. Ribonucleoside-Diphosphate Reductase (ADP) (RNDR1), EC 1.17.4.1
   ADP + Reduced thioredoxin → dADP + Water + Oxidized thioredoxin  (cytosol)
   Genes: O77_RS0112725 or (O77_RS0115050 and O77_RS0115045 and O77_RS0115055) or O77_RS0112720
   KEGG R02017; MetaNetX MNXR104060

77. Ribonucleoside-Diphosphate Reductase (GDP) (RNDR2), EC 1.17.4.1
   GDP + Reduced thioredoxin → dGDP + Water + Oxidized thioredoxin  (cytosol)
   Genes: O77_RS0112725 or (O77_RS0115055 and O77_RS0115045 and O77_RS0115050) or O77_RS0112720
   KEGG R02019; MetaNetX MNXR104062

78. Ribonucleoside-Diphosphate Reductase (UDP) (RNDR4), EC 1.17.4.1
   Reduced thioredoxin + UDP → dUDP + Water + Oxidized thioredoxin  (cytosol)
   Genes: O77_RS0112725 or (O77_RS0115045 and O77_RS0115055 and O77_RS0115050) or O77_RS0112720
   KEGG R02018; MetaNetX MNXR104066

79. ribonucleoside-triphosphate reductase (ATP) (RNTR1), EC 1.17.4.2
   ATP + Reduced thioredoxin → dATP + Water + Oxidized thioredoxin  (cytosol)
   Genes: O77_RS0123920
   KEGG R02014; MetaNetX MNXR104070

80. ribonucleoside-triphosphate reductase (GTP) (RNTR2), EC 1.17.4.2
   GTP + Reduced thioredoxin → dGTP + Water + Oxidized thioredoxin  (cytosol)
   Genes: O77_RS0123920
   KEGG R02020; MetaNetX MNXR104073

81. Sulfate Adenylyltransferase (SADT), EC 2.7.7.4
   ATP + proton + sulfate → 5-adenylyl sulfate(2-) + Diphosphate  (cytosol)
   Genes: 1136217.3.3017_9.peg or 1136217.3.3018_10.peg
   KEGG R00529; MetaNetX MNXR104240

82. Adenylyl-Sulfate Kinase (ADSK), EC 2.7.1.25
   5-adenylyl sulfate(2-) + ATP → ADP + proton + Phosphoadenosine phosphosulfate  (cytosol)
   Genes: 1136217.3.3016.peg
   Rhea 24155; KEGG R00509; MetaNetX MNXR95159

83. Thymidine Kinase (ATP:Thymidine) (TMDK1), EC 2.7.1.145, 2.7.1.21
   ATP + Thymidine → ADP + dTMP + proton  (cytosol)
   Genes: (WP_000068079.1 or O77_RS0107105) or WP_001173673.1
   KEGG R01567; MetaNetX MNXR104885

84. UMP Kinase (UMPK), EC 2.7.4.14, 2.7.4.22, 2.7.4.4
   ATP + UMP ⇌ ADP + UDP  (cytosol)
   Genes: (O77_RS0102910 or WP_001220233.1) or (O77_RS0123080 or WP_001295237.1 or O77_RS0120780)
   KEGG R00158; MetaNetX MNXR105118

85. ITPcytidine 5-phosphotransferase (CYTDK3), EC 2.7.4.14
   Cytidine + ITP(3-) → CMP + proton + IDP(3-)  (cytosol)
   Genes: (WP_000125016.1 or O77_RS0105280) or (O77_RS0115750 or WP_000808376.1)
   MetaNetX MNXR73711

86. Nucleoside-Diphosphate Kinase (ATP:IDP) (NDPK9), EC 2.7.4.6
   ATP + IDP(3-) ⇌ ADP + ITP(3-)  (cytosol)
   Genes: O77_RS0114390 or WP_000963837.1
   Rhea 30350; KEGG R00722; MetaNetX MNXR101941

Genes: O77_RS0123810, WP_001065695.1, O77_RS0120875, 1136217.3.490_17.peg, WP_001220233.1, O77_RS0102910, O77_RS0117670, O77_RS0121585, WP_000281680.1, WP_001269527.1, O77_RS0101035, O77_RS0117580, WP_000917117.1, 1136217.3.3016.peg, 1136217.3.4665.peg, O77_RS0111250, WP_001060231.1, O77_RS0100780, O77_RS0123815, O77_RS0117570, O77_RS0115630, WP_000207685.1, O77_RS0118280, O77_RS0111770, WP_001295424.1, O77_RS0115750, WP_000808376.1, WP_000125016.1, O77_RS0105280, WP_000567490.1, O77_RS0109115, O77_RS0111765, WP_001234767.1, O77_RS0123080, WP_001295237.1, O77_RS0120780, WP_001257000.1, O77_RS0106505, WP_000068079.1, O77_RS0107105, WP_001173673.1, O77_RS0124935, WP_000224877.1, WP_000084573.1, 1136217.3.106.peg, 1136217.3.2791_17.peg, O77_RS0112390, O77_RS0100665, O77_RS0102925, WP_001384924.1, O77_RS0121440, O77_RS0101980, O77_RS0116115, O77_RS0116120, O77_RS0116125, 1136217.3.2790_19.peg, O77_RS0114390, WP_000963837.1, 1136217.3.2802_16.peg, O77_RS0102940, WP_000057094.1, O77_RS0115650, O77_RS0120790, O77_RS0113855, O77_RS0112725, O77_RS0115050, O77_RS0115045, O77_RS0115055, O77_RS0112720, O77_RS0123920, 1136217.3.3017_9.peg, 1136217.3.3018_10.peg, 1136217.3.3100_20.peg, O77_RS0111575